One subsystem of ecMouseGEM (ecModels, model), a genome-scale metabolic model of an organism that the file does not name: 3296 reactions (part 2 of 3).

Boundary reactions, extracellular, leaves the system: Menaquinone-7; Menaquinone-9; de-Fuc form of PA6 (wo peptide linkage); lipoamide; N-acetylgalactosamine; N-acetylneuraminate; creatine-phosphate; cis-aconitate; azelaic acid; phosphatidate-LD-TAG pool; O-methylhippurate; glycogenin G4G4; 3alpha,7alpha-dihydroxy-5beta-cholestanate; 3alpha,7alpha,12alpha-trihydroxy-5beta-cholestanate; 5beta-cholestane-3alpha,7alpha,26-triol; 7alpha-hydroxycholest-4-en-3-one; 7alpha,12alpha-dihydroxycholest-4-en-3-one; 7-Ketolithocholate; 2-oxobutyrate; Glutarate; D-gluconic acid; fumarate; Glycylleucine; Glycyl-Phenylalanine; Glycylproline; malate; PPi; indoleacetate; NH4+; galactitol; D-glucarate; glucuronate; maltohexaose; putrescine; spermidine; xanthine; 4-hydroxybenzoate; 3,4-dihydroxyphenylacetate; Menaquinone-8; Indole; Methanethiol; phenylpyruvate; tyramine; 2-hydroxyphenylacetate; lanosterol; vanillylmandelate; glyoxalate; 2-methylbutyrylglycine; 3-methylcrotonoylglycine; isovalerylglycine; N-Acetyl-Tyrosine; Succinylacetone; Vanil-Lactate; N-Acetylvanilalanine; 2-Hydroxy-3-Methyl-Valerate; 2-Hydroxy-Isovalerate; 2-Methyl-3-Hydroxy-Butyrate; 2-Methyl-3-Hydroxy-Valerate; 3-Hydroxy-3-Methyl-Glutarate; 3-Methyl-Glutaconate; 3-Methyl-Glutarate; Propionyl-Glycine; Mevalonate-Lactone; Tiglyl Glycine; 3-Hydroxy-Glutarate; Glutaconate; 3-Hydroxyisovaleric Acid; 3-Hydroxy-Adipate; 3-Hydroxy-Sebacic Acid; 3-Hydoxy-Suberic Acid; 5-Hydroxyhexanoic Acid; 7-Hydroxy-Octanoate; Ethylmalonic Acid; Hexanoyl-Glycine; Methyl-Succinate; Suberyl-Glycine; 4-Hydroxy-Butyrate; 2-Hydroxy-Isocaproate; 2-Hydroxy-Glutarate; 7Z,10Z-Hexadecadienoic Acid; (Z,Z,Z)-7,10,13-Hexadecatrienoic Acid; Trans-Delta-2-Heptadecanoic Acid; Trans,Cis,Cis-2,11,14-Eicosatrienoic Acid; 5,8,11,14,17-Eicosapentenoic Acid; isobutyrylglycine; N-acetyl-L-cysteine; 4-coumarate; succinate semialdehyde; 15(R)-HEPE; ecgonine-methyl ester; 12-hydroxy-arachidonate; 18-hydroxy-arachidonate; squalene; 5-guanidino-2-oxopentanoate; 4-androstene-3,17-dione; dehydroepiandrosterone; 16alpha-hydroxydehydroepiandrosterone; 5alpha-androstane-3,17-dione; 5alpha-androstane-3alpha,17beta-diol; estrone; 2-hydroxyestrone; 2-hydroxyestradiol-17beta; 2-methoxyestrone; 2-methoxyestradiol-17beta; 21-hydroxyallopregnanolone; 11-deoxycortisol; 11-deoxycorticosterone; pregnenolone; allopregnanolone; 17alpha-hydroxyprogesterone; 17alpha-hydroxypregnenolone; 5alpha-pregnane-3,20-dione; cholesterol-ester-palm; pregnenolone sulfate; 17alpha-hydroxypregnenolone sulfate; 24-hydroxycholesterol; 26-hydroxycholesterol; 25-hydroxycholesterol; desmosterol; cholesterol-sulfate; 3-iodo-L-tyrosine; 3,5-diiodo-L-tyrosine; 13-cis-retinoate; 9-cis-retinoate; 2,5-dihydroxybenzoate; 3,4-dihydroxymandelate; formyl-N-acetyl-5-methoxykynurenamine; peroxynitrite; (18R)-HEPE; 5(S)-HEPE; 5,15-DiHETE; 15-deoxy-prostaglandin J2; 11-dehydro-thromboxane B2; 4-hydroxy-2-nonenal; homocysteine-thiolactone; gamma-glutamyl-cysteine; N8-acetylspermidine; 5-methoxytryptophol; melatonin; 6-hydroxymelatonin; tryptamine; picolinic acid; N-methylsalsolinol; salsolinol; uroporphyrin I; N-methylhistamine; porphobilinogen; 1,3-diaminopropane; methylamine; propane-1,2-diol.
Boundary reactions, extracellular, leaves the system: S-adenosylmethioninamine; L-xylulose; D-xylulose; malonic-dialdehyde; sphingosine; hexadecenoylcarnitine(9); imidazole-4-acetate; 5-hydroxytryptophol; 5,10-methylene-THF; protoporphyrin; aminoacetone; quinonoid dihydrobiopterin; sphinganine; selenomethionine; N1-acetylspermidine; calcitriol; pristanic acid; 12,13-hydroxyoctadec-9(z)-enoate; 9,10-hydroxyoctadec-12(Z)-enoate; fructose-1,6-bisphosphate; cocaine; 5-amino-2-oxopentanoic acid; Very Low Density Lipoprotein; Intermediate Density Lipoprotein; Low Density Lipoprotein; High Density Lipoprotein; apoB100; apoC1; apoC2; apoC3; apoE; Dopamine 4-O-Sulphate; Dopamine-4-O-Glucuronide; Dopamine-3-O-Glucuronide; 4-S-Glutathionyl-5,6-Dihydroxyindoline; 5-S-Cysteinyldopamine; 5-S-glutathionyl-dopamine; 6,7-dihydroxy-1,2,3,4-tetrahydroisoquinoline; 1,2-dehydrosalsolinol; GD3; glucosylceramide pool; GM3; CMP-N-acetylneuraminate; GD2; GD1a; 3,4-Dihydroxyphenylethanol; 12-Dehydrocholic acid; 12-Oxodeoxycholic acid; 12oxo-3alpha,7alpha-Dihydroxy-5beta-cholan-24-oic acid; 3-Dehydrochenodeoxychollyc acid; 7oxo-3alpha-hydroxy-5beta-cholan-24-oic acid; 3-Dehydrocholic acid; 3oxo-7alpha,12alpha-Dihydroxy-5beta-cholan-24-oic acid; 3-dehydro-Deoxycholate; 3-dehydro-Lithocholate; 7-Dehydrochenodeoxycholic acid; 7oxo-3alpha-hydroxy-5beta-cholan-24-oic acid; 7-Dehydrocholic acid; 7-Oxodeoxycholic acid; 7oxo-3alpha,12alpha-Dihydroxy-5beta-cholan-24-oic acid; Cholic acid-24glucuronide, CA-24G; Cholic acid 3-sulfate; Chenodeoxycholic acid-24glucuronide, CDCA-24G; Chenodeoxycholic acid-3glucuronide, CDCA-3G; Coprostanol; Deoxycholic acid-24glucuronide, CDA-24G; Deoxycholic acid-3glucuronide, CDA-3G; Deoxycholic acid 3-sulfate; Glycocholic acid 3-sulfate; Glycochenodeoxycholic acid 3-sulfate; Glycodeoxycholic acid 3-sulfate; Glycoursodeoxycholic acid 3-sulfate; Hyocholic acid-24glucuronide, HCA-24G; Hyocholic acid-6glucuronide, HCA-6G; Hyodeoxycholic acid-24glucuronide, HDCA-24G; Hyodeoxycholic acid-6glucuronide, HDCA-6G; Hyocholic acid; gamma-Muricholate; Isochenodeoxycholic acid; 3beta,7alpha-Dihydroxy-5beta-cholanic acid; Isochenodeoxycholic acid; 3beta,7alpha,12alpha-Trihydroxy-5beta-cholanic acid; Lithocholic acid-24glucuronide, CDCA-24G; Lithocholic acid-3glucuronide, CDCA-3G; Lithocholic acid 3-sulfate; Taurocholic acid 3-sulfate; Taurochenodeoxycholic acid 3-sulfate; Taurodeoxycholic acid 3-sulfate; Taurohyocholic acid; N-(3alpha,6alpha,7alpha-Trihydroxy-5beta-cholan-24-oyl)taurine; Tauroursodeoxycholic acid 3-sulfate; Ursocholic acid; 3alpha,7beta,12alpha-Trihydroxy-5beta-cholan-24-oic acid; 3alpha,7beta,12alpha-Trihydroxy-5beta-cholanic acid; 7beta-Hydroxyisocholic acid; 7-Epicholic acid; Ursodeoxycholic acid 3-sulfate; 12-HT or M-VI, 12-hydroxy tacrolimus; 13,31-O-Didesmethyl-tacrolimus; 13-O-desmethyl tacrolimus, 13-DMT or M-I; 1,4-Dihydroxy-midazolam; 13,15-O-didesmethyl tacrolimus; 15,31-O-Didesmethyl-tacrolimus; 15-DMT or M-III, 15-O-desmethyl tacrolimus; 1-hydroxy S-ibuprofen; 1-hydroxy S-ibuprofen-glucuronide; 1'-OH-midazolam-glucuronide; 1'-OH-midazolam; 2-hydroxy-atorvastatin-acid / ortho-hydroxy-atorvastatin acid; 2-hydroxy-atorvastatin-acyl-glucuronide; 2-hydroxy-atorvastatin-lactone / ortho-hydroxy-atorvastatin lactone; 2-hydroxy-atorvastatin-lactone-glucuronide; 2-hydroxy-R-ibuprofen; 2-hydroxy-S-ibuprofen; 2-hydroxy S-ibuprofen-glucuronide; 31-DMT or M-II, 31-O-desmethyl tacrolimus; 3'-alpha,5'beta-dihydroxy-pravastatin / 3'-alpha5'beta6'beta-trihydroxy pravastatin; 3',5'-dihydrodiol-simvastatin-lactone form; 3-hydroxy R-ibuprofen; 3-hydroxy S-ibuprofen; 3-hydroxy S-ibuprofen-glucuronide; 3''-hydroxy-lovastatin acid form; 3'-S-hydroxy-pravastatin; 3'-S-hydroxy-pravastatin-tetranor; 3'-hydroxy-simvastatin-acid form; 3-alpha-iso-pravastatin; 3-hydroxy-acetaminophen; 4-beta-OH-gliclazide; 4-hydroxy-atorvastatin-acid / para-hydroxy-atorvastatin acid; 4-hydroxy-atorvastatin-lactone / para-hydroxy-atorvastatin lactone; 4-OH-midazolam-glucuronide; 4-OH-midazolam; 3-keto-5,6,-dihydroxy-pravastatin; 5,6-epoxy-3-alpha-iso-pravastatin; 5-hydroxy-fluvastatin; 5-hydroxy-fluvastatin-glucuronide; 6-alpha-OH-gliclazide; 6-beta-OH-gliclazide; 6-beta-OH-gliclazide-glucuronide; 6'-beta-carboxy-simvastatin-acid form; 6-epipravastatin; 6'-beta-hydroxy-lovastatin lactone form; 6'-beta-hydroxy-methyl-simvastatin-acid form; 6'-beta-hydroxy simvastatin acid; 6'-exomethylene-lovastatin-acid form; 6'-exomethylene-lovastatin lactone form; 6-hydroxy-fluvastatin; 6-hydroxy-fluvastatin-glucuronide; 7-alpha-OH-gliclazide; 7-beta-OH-gliclazide; 7-beta-OH-gliclazide-glucuronide; 7-hydroxy-3-alpha-iso-pravastatin; acetaminophen/paracetamol; Acetaminophen glucuronide; acetaminophen-glutathione-conjugate; allopurinol; AM19 (cyclosporine); AM1A4N (cyclosporine); AM1Ac (cyclosporine); AM1A (cyclosporine); AM1AL (cyclosporine); AM1c4N9 (cyclosporine); AM1c9 (cyclosporine); AM1c (cyclosporine); AM1c-glucuronide (cyclosporine).
Boundary reactions, extracellular, leaves the system: AM1 (cyclosporine); AM4N9 (cyclosporine); AM4N (cyclosporine); AM9 (cyclosporine); atorvastatin-acid; atorvastatin-lactone; R-carboxy ibuprofen; S-carboxy ibuprofen; S-carboxy ibuprofen glucuronide; carboxy-gliclazide; cerivastatin; cerivastatin-M1; cerivastatin-M23; cerivastatin-M24; cyclosporine; cyclosporine-sulphate; cysteine-conjugate-acetaminophen; deoxy-fluvastatin-dinor; N-desisopropyl-fluvastatin; dehydro-gliclazide; desacyl dehydro-pravastatin; 31-O-Desmethyl,19-Hydroxy,37, 39-Epoxy-tacrolimus; fluvastatin; des-isopropyl-dihydro-fluvastatin-tetranor; des-isopropyl-dihydro-fluvastatin-tetranor-glucuronide; glucuronide-conjugate of 3-methoxy-acetaminophen; Gliclazide; glucuronide-thiomethyl-acetaminophen conjugate; ibuprofen-R; ibuprofen-S; ibuprofen acyl glucuronide; 3'-hydroxy-iso-delta-4',5'-hydroxy acid form of lovastatin; Losartan-E3174/ losartan-M6; Losartan; Losartan-N1-glucuronide; Losartan-M1; Losartan-M2; Losartan-M4 (glucuronide derivative); Losartan-M5; Losartan-N2-glucuronide / Losartan-M7; lovastatin lactone form; Midazolam; Midazolam-glucuronide; acetaminophen-mercapturate-conjugate/N-acetyl-cysteine-acetaminophen; Methyl-hydroxy-gliclazide; N-desmethyl-rosuvastatin; acid metabolite of nifedipine; lactone form of nifedipine; Nitropyridine metabolite of nifedipine; hydroxy metabolite of nifedipine; oxypurinol; oxypurinol-1-riboside; oxypurinol-7-riboside; des-isoproylpropionic-acid-fluvastatin; pitavastatin; pitavastatin-lactone; pitavastatin-M3; pravastatin; pravastatin glucuronide; rosuvastatin; rosuvastatin-5S-lactone; sulphate-conjugate-3-methoxy-acetaminophen; simvastatin lactone form; simvastatin dihydroxy acid form; sulphate-conjugate of thiomethyl-acetaminophen; sulphate-conjugate-acetaminophen; Tacrolimus; taurine conjugate of S-ibuprofen; threo-isomer of fluvastain; trans-lactone-fluvastatin; Torasemide; Torasemide-M1; Torasemide-M3; Torasemide-M5; triol metabolite of pravastatin; thiomethyl-sulphoxide-acetaminophen-glucuronide; thiomethyl-sulphoxide-acetaminophen-sulphate; 1-alpha,25-dihydroxyvitamin D2; 2-arachidonoylglycerol; TAG-chylomicron pool; 1,2-diacylglycerol-chylomicron pool; fatty acid-chylomicron pool; 1-acylglycerol-chylomicron pool; 1,2-diacylglycerol-VLDL pool; fatty acid-VLDL pool; 1-acylglycerol-VLDL pool; fatty acid-uptake pool; (10Z)-heptadecenoic acid; (11Z,14Z)-eicosadienoic acid; (11Z,14Z,17Z)-eicosatrienoic acid; (13Z)-eicosenoic acid; (13Z)-octadecenoic acid; (13Z,16Z)-docosadienoic acid; (7Z)-octadecenoic acid; (7Z)-tetradecenoic acid; 10,13,16,19-docosatetraenoic acid; 10,13,16-docosatriynoic acid; 12,15,18,21-tetracosatetraenoic acid; 13,16,19-docosatrienoic acid; 7-palmitoleic acid; 8,11-eicosadienoic acid; 9-eicosenoic acid; 9-heptadecylenic acid; cis-cetoleic acid; henicosanoic acid; mead acid; nonadecylic acid; physeteric acid; tricosanoic acid; tridecylic acid; ximenic acid; activation-ppara; bile-PC pool; carbonate; retinyl palmitate; Li+; guanidine; metformin; quinidine; Mg2+; Cu2+; cimetidine; biomass; 20-hydroxy-arachidonate; chenodiol; LacCer pool; Chylomicron Lipoprotein; steroids; xenobiotics; arachidonate derivatives; 1,2-diacylglycerol-LD-PC pool; N-formyl-L-glutamate; alpha-muricholic acid; beta-muricholic acid; dehydrocholic acid; tauro-alpha-muricholic acid; omega-muricholic acid; taurohyocholic acid; glycohyocholic acid; glycohyodeoxycholic acid; glycodehydrocholic acid; hyocholic acid; tauro-omega-muricholic acid; tauro-beta-muricholic acid; murideoxycholic acid; taurodehydrocholic acid; tauro-hyodeoxycholic acid.
Boundary reactions, extracellular, enters the system: benzo[a]pyrene; naphthalene; aflatoxin B1; trichloroethene; bromobenzene; 7,12-dimethylbenz[a]anthracene; 4-(n-nitrosomethylamino)-1-(3-pyridyl)-1-butanone; 1-nitronaphthalene; 1,1-dichloroethylene; 1,2-dibromoethane; TAG-extraction; chylomicron; SMCFA-blood-pool; propanoate; butyrate; valeric acid; hexanoic acid; heptylic acid; octanoic acid; nonanoic acid; decanoic acid; undecylic acid; NEFA blood pool in; glucose; linoleate; linolenate; phytanic acid; histidine; isoleucine; leucine; lysine; methionine; phenylalanine; threonine; tryptophan; valine; H2O; O2; VLDL; HDL; LDL; chylomicron remnant; VLDL remnant; HDL remnant; LDL remnant; NEFA blood pool out; CO2; alanine; asparagine; glutamine; tyrosine; cysteine; arginine; glycine; proline; serine; aspartate; glutamate; Pi; NH3; sulfate; urate; Fe2+; Na+; HCO3-; H+; zinc; K+; Ca2+; choline; ethanolamine; glycerol; acetate; ornithine; sulfite; phospholipids extracellular pool; methylimidazoleacetic acid; 4-aminobutyrate; dopamine; noradrenaline; 5-hydroxy-L-tryptophan; adrenaline; Fe3+; D-aspartate; D-alanine; ethanol; 5-formyl-THF; PNP; lactose; H2S; 1-methylnicotinamide; thiamin-P; thiamin-PPP; heme; dihydroneopterin; biotin; biocytin; heparan sulfate proteoglycan; keratan sulfate I; keratan sulfate I, degradation product 1; keratan sulfate II (core 2-linked); keratan sulfate II (core 4-linked); chondroitin sulfate A (GalNAc4S-GlcA) proteoglycan; chondroitin sulfate B - dermatan sulfate (IdoA2S-GalNAc4S) proteoglycan; chondroitin sulfate C (GalNAc6S-GlcA) proteoglycan; chondroitin sulfate D (GlcNAc6S-GlcA2S) proteoglycan; chondroitin sulfate E (GalNAc4,6diS-GlcA) proteoglycan; hyaluronate; hyaluronan biosynthesis, precursor 1; de-Fuc form of PA6; PA6; n2m2nmasn; sialyl-Tn antigen; disialyl-T antigen; estradiol-17beta 3-glucuronide; LPL; sarcosine; acetoacetate; pyruvate; (R)-3-hydroxybutanoate; L-lactate; D-lactate; mannose; xylitol; fructose; galactose; ADP-ribose; nicotinate; riboflavin; pyridoxine; pantothenate; folate; retinol; iodide; nitrite; chloride; alpha-tocopherol; alpha-tocotrienol; gamma-tocopherol; gamma-tocotrienol; ITP; dITP; hemoglobin; ascorbate; thiamin; hydrogen-cyanide; homoserine; lepidimoide; leukotriene F4; malonate.
Boundary reactions, extracellular, enters the system: oxalate; chitin-component; lipoic acid; glucosamine; selenate; 2-acetyl-1-alkyl-sn-glycero-3-phosphocholine; 1-organyl-2-lyso-sn-glycero-3-phosphocholine; citrulline; apoC-lys; D-xylose; glycophosphatidylinositol-(GPI)-anchored-protein-precursor; 10-formyl-THF; 10-formyl-THF-glu(5); 10-formyl-THF-glu(6); 10-formyl-THF-glu(7); fatty acid pool; 13-cis-retinoyl-glucuronide; 24R,25-dihyoxyvitamin D2; (24R)-24,25-dihydroxycalciol; 4-nitrocatechol; 25-hydroxyvitamin D2; calcidiol; 2-hydroxybutyrate; 2-methylcitrate; 3,4-dihydroxyphenylethyleneglycol; L-dopa; cGMP; L-3-amino-isobutanoate; D-3-amino-isobutanoate; 4-hydroxy-debrisoquine; 4-hydroxyphenylacetate; isocaproic-aldehyde; 4-hydroxy-tolbutamide; 4-nitrophenyl-sulfate; 4-pyridoxate; 5-alpha-dihydrotestosterone; 5alpha-dihydrotestosterone-glucuronide; 5alpha-dihydrotestosterone-sulfate; pentaglutamyl-folate(DHF); 5-hydroxy-omeprazole; 5-methyl-THF; pentaglutamyl-folate(THF); hexaglutamyl-folate(DHF); 6beta-hydroxytestosterone; hexaglutamyl-folate(THF); heptaglutamyl-folate(DHF); heptaglutamyl-folate(THF); L-arabitol; acetaldehyde; acetone; type III A glycolipid; type IIIAb; N-acetylglucosamine; acetylcholine; sialyl(1,3)-sialyl(2,6)-galactosylgloboside; sialyl(2,3)-sialyl(2,6)-galactosylgloboside; 3,8-LD1; disialylgalactosylgloboside; VI3NeuAc-nLc6Cer; adenine; adenosine; ADP; ADP-ribose-2-phosphate; etiocholan-3alpha-ol-17-one 3-glucuronide; 1-alkyl-2-lysoglycerol-3-phosphocholine; AKG; beta-alanine; aldosterone; AMP; androsterone; androsterone-glucuronide; antipyrine; alpha-pinene-oxide; (+)-alpha-pinene; 20alpha-hydroxy-4-pregnen-3-one; aquacob(III)alamin; L-arabinose; bilirubin-bisglucuronoside; bilirubin-monoglucuronoside; bilirubin; cAMP; beta-carotene; (-)-trans-carveol; calcitroic acid; cys-gly; cholate; glycocholate; taurocholate; glycochenodeoxycholate; taurochenodeoxycholate; cholesterol; citrate; CMP; CO; coumarin; creatine; cytosine; L-carnitine; cortisol; corticosterone; cytidine; deoxycytidine; deoxyadenosine; 5-deoxyadenosine; debrisoquin; deoxyguanosine; dehydroascorbic acid; dehydroepiandrosterone sulfate; dihydrofolate; digalactosylceramidesulfate; deoxyinosine; edaravone; 2,6-dimethylheptanoyl-carnitine; dopamine-3-O-sulfate; deoxyribose; deoxyuridine; aflatoxin B1-exo-8,9-epoxide; ebastine; hydroxylated-ebastine; estradiol-17beta; 16-glucuronide-estriol; estrone-glucuronide; estrone 3-sulfate; formate; III3Fuc-nLc6Cer; glycolipid; fucacgalfucgalacglcgalgluside heparan sulfate; IV3NeuAc,III3Fuc-nLc4Cer; IV3Neu5Ac,III4Fuc-Lc4Cer; fucfuc132galacglcgal14acglcgalgluside heparan sulfate; fucfucfucgalacglc13galacglcgal14acglcgalgluside heparan sulfate; fucfucfucgalacglcgal14acglcgalgluside heparan sulfate; lacto-N-fucopentaosyl-III-ceramide; fucgalfucgalacglcgalgluside heparan sulfate; fucosyl-galactosylgloboside; 6-deoxy-L-galactose; gal-glcnac-gal-globoside; galfuc12gal14acglcgalgluside heparan sulfate; galfucgalacglcgal14acglcgalgluside heparan sulfate; galgalfucfucgalacglcgalacglcgal14acglcgalgluside heparan sulfate; galgalgalthcrm heparan sulfate; globoside; GD1beta; (5-L-glutamyl)-L-amino acid; GD1c; GDP; betaine; glycerate; GMP; GP1c.
Boundary reactions, extracellular, enters the system: GP1calpha; GQ1b; GQ1balpha; guanosine; GT1a; GSSG; GSH; GTP; guanine; H2O2; 4-hydroxy-17beta-estradiol; umbelliferone; 6-hydroxypaclitaxel; hypoxanthine; IDP; IMP; inositol; inosine; cystine; leukotriene A4; leukotriene B4; leukotriene C4; LTD4; leukotriene E4; limonene; maltose; maltotriose; methanol; L-metanephrine; 3-mercaptolactate-cysteine-disulfide; methylglyoxal; NAD+; NADP+; nicotinamide; nifedipine; hydroxy-nifedipine; NO; norepinephrine sulfate; O2-; 9-O-acetylated-GD3; 9-O-acetylated-GT3; hydroxide; omeprazole; (1R,2S)-naphthalene 1,2-oxide; L-lysine; perillyl alcohol; phenylacetylglutamine; phylloquinone; progesterone; D-proline; prostaglandin D2; prostaglandin E1; prostaglandin E2; prostaglandin F2alpha; pyridoxamine; pyridoxal; ribitol; retinoate; retinoyl-glucuronide; ribose; D-serine; (S)-3-sulfolactate; sphingosylphosphorylcholine; sphinganine-1-phosphate; sphingosine-1-phosphate; serotonin; starch structure 1; starch structure 2; succinate; sucrose; D-tagatose; taurine; paclitaxel; thiocyanate; THF; thymine; thymidine; thyroxine; tolbutamide; trehalose; triiodothyronine; 3,5,3-triiodothyronine-4-sulfate; testosterone; testosterone glucuronide; testosterone sulfate; thiosulfate; thromboxane A2; tyramine-O-sulfate; UDP; UMP; uracil; urea; uridine; UTP; vitamin D2; vitamin D3; 12-hydroxydodecanoic acid; 14-hydroxytetradecanoic acid; 16-hydroxyhexadecanoic acid; 19-hydroxytestosterone; galactosylglycerol; maltodecaose; phenylacetylglycine; XTP; itaconate; estriol; etiocholanolone; D-ornithine; D-arginine; ADP-glucose; ADP-mannose; D-ribulose; creatinine; glucose-1,6-bisphosphate; hyodeoxycholate; glycodeoxycholate; L-iduronic acid; 4-nitrophenyl-phosphate; 5-L-gamma-glutamyl; agmatine; D-glucitol; G00022; G00032; G00086; N-acetyl-D-mannosamine; orotate; pyridoxal-phosphate; spermine dialdehyde; xanthurenate; homovanillate; G00040; G00079; G00082; G00083; V3(NeuAc)2-Gb5Cer; n5m2masn; coproporphyrin I; coproporphyrin III; gpi; dgpi; dem2emgacpail; glcnac-alpha-1,4-core 2; 3-deoxy-D-glycero-D-galacto-2-nonulosonic acid; eumelanin; core 5; core 7; core 8; mem2emgacpail; 4-hydroxyretinoic acid; m3gacpail.
Boundary reactions, extracellular, enters the system: spermine; dolichol; glycogen; albumin; 1-Acyl Phosphoglycerol; Fatty Acid 9-Cis-Retinol; adrenic acid; eicosanoate; arachidonate; ATP; Beta-Tocopherol; DPA; ceramide-1P pool; DHA; 1,2-diacylglycerol-LD-TAG pool; (4Z,7Z,10Z,13Z,16Z)-DPA; dihomo-gamma-linolenate; omega-3-arachidonic acid; elaidate; Ley Glycolipid; Leb Glycolipid; (S)-Glycerate; glycogenin G4G7; Glycogen, Structure 4 (Glycogenin-1,6-{2[1,4-Glc], [1,4-Glc]}); Glycogen, Structure 5 (Glycogenin-2[1,4-Glc]); palmitate; palmitolate; cerotic acid; histamine; margaric acid; lignocerate; (6Z,9Z)-octadecadienoic acid; gamma-linolenate; 2-lysolecithin pool; 1-acylglycerol-3P pool; nervonic acid; stearate; oleate; PC-LD pool; PE-LD pool; PG-CL pool; Phytanate; PS-LD pool; pentadecylic acid; retinyl-ester; 9-cis-retinol; 11-cis-retinol; stearidonic acid; TAG-VLDL pool; (6Z,9Z,12Z,15Z,18Z,21Z)-THA; (9Z,12Z,15Z,18Z,21Z)-TPA; (6Z,9Z,12Z,15Z,18Z)-TPA; (9Z,12Z,15Z,18Z)-TTA; EPA; myristic acid; cis-vaccenic acid; Cholesterol Ester; cholesterol-ester pool; cholest-5-ene-3beta,7alpha,24(S)-triol; cholest-5-ene-3beta,7alpha,25-triol; cholest-5-ene-3beta,7alpha,27-triol; 4-aminobutanal; 6-[(1S,2R)-1,2-dihydroxy-3-triphosphooxypropyl]-7,8-dihydropterin; CTP; dGMP; dGTP; glycerone; DHAP; dTMP; dTTP; FAD; formaldehyde; glucose-1-phosphate; isomaltose; 3-keto-beta-D-galactose; lactose-6-phosphate; 3-ketolactose; gamma-glutamyl-beta-cyanoalanine; uroporphyrinogen I; coproporphyrinogen I; gamma-glutamyl-3-aminopropiononitrile; GM2; GM1; PRPP; UDP-glucose; prostaglandin H2; prostaglandin I2; CDP; dTDP; L-3-cyanoalanine; antichymotrypsin; antitrypsin; apoA1; fibrinogen; haptoglobin; plasminogen; prothrombin; m00186s; chitobiose; Chenodeoxycholate; taurolithocholate; glycolithocholate; tauroursodeoxycholate; glycoursodeoxycholate; sulfochenodeoxycholate; Gm4-Pool; glutathionyl-leukotriene C4; S-glutathionyl-2-4-dinitrobenzene; S-glutathionyl-ethacrynic acid; lithocholate; ursodeoxycholate; sulfoglycolithocholate; sulfotaurolithocholate; reverse triiodthyronine; prostaglandin A1; prostaglandin A2; prostaglandin B1; prostaglandin B2; prostaglandin C1; prostaglandin C2; prostaglandin D1; prostaglandin D3; prostaglandin E3; prostaglandin F1alpha; prostaglandin F2beta; prostaglandin G2; malonyl-CoA; eicosanoyl-CoA; CoA; 3-oxodocosanoyl-CoA; spermine monoaldehyde; spermidine monoaldehyde 2; spermidine dialdehyde; hypothiocyanite; spermidine monoaldehyde 1; maltopentaose; beta-casomorphin; beta-casomorphin (1-6); neocasomorphin; neocasomorphin (1-5); apelin-13; apelin-(1-12); maltoheptaose; maltononaose; Cyanosulfurous Acid Anion; Cyanate; 2,3-cyclic-UMP; 3-UMP; kinetensin; kinetensin 1-7.
Boundary reactions, extracellular, enters the system: kinetensin 1-8; neuromedin N; neuromedin N(1-4); kinetensin 1-3; kinetensin 4-8; N-acetyl-seryl-aspartyl-lysyl-proline; N-acetyl-seryl-aspartate; lysyl-proline; hypochlorite; nitryl-chloride; gamma-CEHC-glucuronide; gamma-carboxyethyl-hydroxychroman; UDP-galactose; ceramide pool; D-galactosyl-N-acylsphingosine; alloxan; CDP-ethanolamine; 1,2-Diacyl-Sn-Glycerol (Didodecanoyl, N-C12:0); alpha-CEHC-glucuronide; 3-carboxy-alpha-chromanol; hepoxilin A3; 3-Hydroxy Butyryl Carnitine; 3-Hydroxydodecanoylcarnitine; 3-Hydroxydecanoylcarnitine; 3-Hydroxyhexadecenoylcarnitine; 3-Hydroxyhexadecanoylcarnitine; 3-Hydroxy-Isovaleryl Carnitine; 3-Hydroxyoctadecadienoylcarnitine; 3-Hydroxyoctadecanoyl Carnitine; 3-Hydroxy-Octadecenoyl Carnitine; 3-Hydroxy-Tetradecanoyl Carnitine; 3-Hydroxy Tetradecenoyl-7-Carnitine; 3-Hydroxy Trans7,10-Hexadecadienoyl Carnitine; 3-Hydroxy Trans5,8Tetradecadienoyl Carnitine; Decenoyl Carnitine; Decanoyl Carnitine; Sebacoyl Carnitine; Dodecanedioyl Carnitine; Hexadecanedioic Acid Mono-L-Carnitine Ester; Malonyl Carnitine; O-butanoylcarnitine; Succinyl Carnitine; Tiglyl Carnitine; Glutaryl Carnitine; Hexanoyl Carnitine; Adipoyl Carnitine; Octenoyl Carnitine; L-octanoylcarnitine; Suberyl Carnitine; Dodecenoyl Carnitine; Lauroyl Carnitine; Decadienoyl Carnitine; cis-erucic acid; behenic acid; Docosanedioicacid; Isovaleryl Carnitine; Tetradecadienoyl Carnitine; Tetradecenoyl Carnitine; trans-4-hydroxy-L-proline; cobamide-coenzyme; D-alanyl-D-alanine; Beta-Glucans; carnosine; 3alpha,12alpha-dihydroxy-5beta-cholanate; Beta Glucan-Glycocholate Complex; Beta Glucan-Taurocholic Acid Complex; Beta Glucan-Taurodeoxycholic Acid Complex; Glycyl-Glycine; Glycylsarcosine; Gums; Guar Gum-Deoxyxholic Acid Complex; Guar Gum-Glycocholate Complex; Guar Gum-Taurocholic Acid Complex; Leucyl-Glycine; Leucylleucine; Pectin; Pectin-Deoxycholic Acid Complex; Pectin-Glycocholate Complex; Pectin-Taurocholic Acid Complex; Psyllium; Psillium-Glycocholic Acid Complex; Psyllium-Taurocholic Acid Complex; Psyllium-Taurodeoxycholic Acid Complex; S-Sulfo-L-Cysteine; taurodeoxycholate; cysteamine; dephospho-CoA; FMN; hypotaurine; phosphopantetheine; pantetheine; ubiquinone; ubiquinol; 4-hydroxyphenylpyruvate; 3-methyl-2-oxobutyrate; 2-oxo-3-methylvalerate; 4-methyl-2-oxopentanoate; 5-methylthioadenosine; 5-oxoproline; SAH; AICAR; anthranilate; N-carbamoyl-L-aspartate; 2-phospho-D-glycerate; 5-hydroxyindoleacetate; 3-ureidopropionate; phosphocholine; L-cystathionine; dCMP; dimethylglycine; ethanolamine-phosphate; sn-glycerol-3-PC; glyceraldehyde; guanidinoacetate; homocysteine; isocitrate; 4-hydroxy-2-quinolinecarboxylic acid; L-2-aminoadipate; kynurenine; PEP; quinolinate; xanthosine-5-phosphate; xanthosine; 3-phospho-D-glycerate; 3-hydroxyanthranilate; UDP-glucuronate; 3-hydroxy-L-kynurenine; nicotinate ribonucleotide; orotidine-5-phosphate; sn-glycerol-3-phosphate; argininosuccinate; O-acetylcarnitine; O-propanoylcarnitine; (6Z,9Z)-octadecadienoylcarnitine; octadecenoylcarnitine(5); stearoylcarnitine; L-palmitoylcarnitine; palmitoleoyl-carnitine; 3-Methyl-Thio-Propionate; 8,9-EET; 12(S)-HPETE; 15(S)-HPETE; 15-Keto-Prostaglandin F2A; 21-hydroxypregnenolone; 2-oxoadipate; 4-hydroxyphenyllactate; 3-hydroxyisobutyrate; hydracrylate; 3-(3-Hydroxy-Phenyl)Propionate Hydroxy Derivative Glucuronide; 3-Methylhistidine.
Boundary reactions, extracellular, enters the system: 3-ureidoisobutyrate; 4-acetamidobutanoate; gamma-butyrobetaine; dihydrothymine; 5,6-Dihydrouracil; 5(S)-HPETE; provitamin D3; Acetyl-Glycine; Acetyl-L-Lysine; N-acetylornithine; Acetyl-Threonine; Adipic Acid; 2-Hydroxyadipic Acid; SAM; 19-Hydroxyandrost-4-Ene-3,17-Dione; O-Arachidonoyl Ethanolamine; biliverdin; (S)-2-aminobutanoate; N-acetylmethionine; 13(S)-HPODE; 5(S)-HETE; prostaglandin J2; lipoxin A4; lipoxin B4; anandamide; 5,6-EET; 11,12-EET; 14,15-EET; 9(10)-EpOME; 12(13)-EpOME; 6-oxo-prostaglandin F1alpha; 5beta-cholestane-3alpha,7alpha,12alpha,24s,25-pentol; 8-Dehydrocholesterol; N-acetyl-L-alanine; N-acetyl-L-asparagine; beta-hydroxy-beta-methylbutyrate; 3-O-methyldopa; 6-trans-LTB4; 15(S)-HETrE; 15-deoxy-PGD2; androsterone sulfate; 5,12,20-TriHETE; 15(S)-HEPE; leukotriene B5; 14,15-DiHETE; cortisone; C12:0-Ethanolamide, Didecanoyl Ethanolamide; Dihomo-Gamma-Linolenoyl Ethanolamide; Docosahexaenoyl Ethanolamide; Docosatetraenoyl Ethanolamide (22:4, Delta 7, 10, 13, 16); Dodecanedioic Acid; (9E)-octadecenoylcarnitine; N-formimino-L-glutamate; methylmalonate; Heptadecanoyl Thanolamide (C17:0); Hexadecenoyl Ethanolamide, C16:1-Ethanolamide (Delta 9); Hexadecanediocacid; homogentisate; homocarnosine; Homocitrulline; hexanoyl-CoA; 20-COOH-LTB4; 20-OH-LTB4; Linoleoyl Ethanolamide; linoleic-carnitine; L-pipecolate; 1-Arachidonoyl Glycerol; 1-Linoleoylglycerol; 1-Oleoylglycerol; 1-Palmitoylglycerol; 1-Stearoylglycerol; (R)-mevalonate; inositol-1-phosphate; N-acetyl-L-aspartate; N-(omega)-hydroxyarginine; Oleoyl Ethanolamide; 1-Arachidonoylglycerophosphoinositol; 1-Palmitoylglycerophosphoinositol; 1-Stearoylglycerophosphoinositol; 2-Linoleoylglycerophosphocholine; 2-Oleoylglycerophosphocholine; 2-Palmitoylglycerophosphocholine; 2-Stearoylglycerophosphocholine; 1-Arachidonoyl-Glycero-3-Phosphocholine; 1-Docosahexaenoylglycerophosphocholine; 1-Eicosadienoylglycerophosphocholine (Delta 11,14); 1-Eicosatrienoylglycerophosphocholine (Delta 11, 14, 17); 1-Heptadecanoylglycerophosphocholine; 1-Linoleoylglycerophosphocholine (Delta 9,12); 1-Myristoylglycerophosphocholine; 1-Pentadecanoylglycerophosphocholine, Sn1-Lpc (15:0); 1-Octadeca-Trienoylglycerophosphocholine, Sn1-Lpc (18:3, Delta 9, 12, 15); 1-Octadeca-Trienoylglycerophosphocholine, Sn1-Lpc (18:3, Delta 6, 9, 12); 1-Nonadecanoylglycerophosphocholine, Sn1-Lpc (19:0); 1-Eicosenoylglycerophosphocholine (Delta 11) ,Sn1-Lpc (20:1); 1-Dihomo-Linolenoylglycerophosphocholine (20:3, Delta 8, 11, 14), Lysopc A C20:3; 1-Eicosatetraenoylglycerophosphocholine (Delta 8, 11, 14, 17), Sn1-Lpc (20:4); 1-Eicosapentenoylglycerophosphocholine (Delta 5, 8, 11, 14, 17), Sn1-Lpc (20:5); 1-Docosatetraenoylglycerophosphocholine (Delta 7, 10, 13, 16), Sn1-Lpc (22:4); 1-Docosapentenoylglycerophosphocholine (Delta 7, 10, 13, 16, 19), Sn1-Lpc (22:5)-W3; 1-Docosapentenoylglycerophosphocholine (Delta 4, 7, 10, 13, 16), Sn1-Lpc (22:5)-W6; 1-Docosahexenoylglycerophosphocholine (Delta 4, 7, 10, 13, 16, 19), Sn1-Lpc (22:6); 1-Lignocericylglycerophosphocholine (24:0), Lysopc A C24; Lysopc A C26:1 (Delta 5); Lysopc A C28:0; Lysopc A C28:1 (Delta 5); 1-Oleoylglycerophosphocholine (Delta 9); 1-Palmitoylglycerophosphocholine; 1-Palmitoleoylglycerophosphocholine (Delta 9); 1-Stearoylglycerophosphocholine; L-hydroxylysine; 1-Didecanoylglycerophosphoethanolamine (C12:0 Pe); 1-Tridecanoylglycerophosphoethanolamine (C13:0 Pe); 1-Myristoylglycerophosphoethanolamine (C14:0 Pe); 1-Pentadecanoylglycerophosphoethanolamine (C15:0 Pe); 1-Hexadecenoylglycerophosphoethanolamine (C16:1 Pe, Delta 9); 1-Heptadecanoylglycerophosphoethanolamine (C17:0 Pe); 1-Eicosatrienoylglycerophosphoethanolamine (Delta 11, 14, 17), Lpe (20:3); 1-Docosatetraenoyglycerophosphoethanolamine (22:4, Delta 7, 10, 13, 16); 1-Docosahexenoylglyceroethanolamine (Delta 4, 7, 10, 13, 16, 19), Lpe (22:6); 2-Linoleoylglycerophosphoethanolamine; 1-Arachidonoyl-Sn-Glycero-3-Phosphoethanolamine; 1-Dihomo-Linolenoylglycerophosphoethanolamine (20:3, Delta 8, 11, 14); 1-Linoleoylglycerophosphoethanolamine (Delta 9,12); Pentadecanoyl Thanolamide (C15:0); 1-Oleoylglycerophosphoethanolamine (Delta 9); 1-Palmitoylglycerophosphoethanolamine; 1-Stearoylglycerophosphoethanolamine; Palmitoylethanolamide; saccharopine; Sebacicacid; Sm (D18:0/24:1), Sphingomyelin; Sm (D18:1/14:0), Sphingomyelin; Sm (D18:1/15:0), Sphingomyelin; Sm (D18:1/16:0), Sphingomyelin; Sm (D18:1/16:1), Sphingomyelin; Sm (D18:1/17:0), Sphingomyelin; Sm (D18:1/18:0), Sphingomyelin; Sm (D18:1/18:1), Sphingomyelin; Sm (D18:1/20:0), Sphingomyelin; Sm (D18:1/20:1), Sphingomyelin; Sm (D18:1/21:0), Sphingomyelin; Sm (D18:1/22:0), Sphingomyelin; Sm (D18:1/22:1), Sphingomyelin; Sm (D18:1/23:0), Sphingomyelin; Sm (D18:0/24:0), Sphingomyelin; Sm (D18:0/25:0), Sphingomyelin; Stearoyl Ethanolamide; Suberic Acid; Cia-5,8, Tetradecadienoic Acid.

Subsystem: Exchange/demand reactions